# Biosynthesis of amino acids - Streptococcus equi subsp. zooepidemicus MGCS10565
KEGG pathway sez01230
Organism: Streptococcus equi subsp. zooepidemicus MGCS10565 (Prokaryotes > Bacteria > Bacilli > Streptococcus)
Projected from a reference pathway through KEGG orthologs, so not all of it need apply to this organism.
Class: Pathway map

## Glycolysis, core module involving three-carbon compounds (module M00002, complete in this genome)
(1) Glycerone phosphate <=> D-Glyceraldehyde 3-phosphate. D-Glyceraldehyde 3-phosphate <=> Glycerone phosphate (R01015, EC 5.3.1.1). Catalysed by triosephosphate isomerase (TIM): tpiA (Sez_1321).
(2) D-Glyceraldehyde 3-phosphate <=> 3-Phospho-D-glyceroyl phosphate. D-Glyceraldehyde 3-phosphate + Orthophosphate + NAD+ <=> 3-Phospho-D-glyceroyl phosphate + NADH + H+ (R01061, EC 1.2.1.12). Catalysed by glyceraldehyde 3-phosphate dehydrogenase (phosphorylating): Sez_0270.
(3) 3-Phospho-D-glyceroyl phosphate <=> 3-Phospho-D-glycerate. ATP + 3-Phospho-D-glycerate <=> ADP + 3-Phospho-D-glyceroyl phosphate (R01512, EC 2.7.2.3). Catalysed by phosphoglycerate kinase: pgk (Sez_0272).
(4) 3-Phospho-D-glycerate <=> 2-Phospho-D-glycerate. 2-Phospho-D-glycerate <=> 3-Phospho-D-glycerate (R01518, EC 5.4.2.11). Catalysed by 2,3-bisphosphoglycerate-dependent phosphoglycerate mutase: gpmA (Sez_0635), Sez_1804.
(5) 2-Phospho-D-glycerate <=> Phosphoenolpyruvate. 2-Phospho-D-glycerate <=> Phosphoenolpyruvate + H2O (R00658, EC 4.2.1.11). Catalysed by enolase 1/2/3: eno (Sez_0774).
(6) Phosphoenolpyruvate => Pyruvate. ATP + Pyruvate <=> ADP + Phosphoenolpyruvate (R00200, EC 2.7.1.40). Catalysed by pyruvate kinase: pyk (Sez_0882).

## Threonine biosynthesis, aspartate => homoserine => threonine (module M00018, complete in this genome)
(1) L-Aspartate => 4-Phospho-L-aspartate. ATP + L-Aspartate <=> ADP + 4-Phospho-L-aspartate (R00480, EC 2.7.2.4). Catalysed by aspartate kinase: Sez_1731.
(2) 4-Phospho-L-aspartate => L-Aspartate 4-semialdehyde. L-Aspartate 4-semialdehyde + Orthophosphate + NADP+ <=> 4-Phospho-L-aspartate + NADPH + H+ (R02291, EC 1.2.1.11). Catalysed by aspartate-semialdehyde dehydrogenase: asd (Sez_0948).
(3) L-Aspartate 4-semialdehyde => L-Homoserine. L-Homoserine + NAD+ <=> L-Aspartate 4-semialdehyde + NADH + H+ (R01773, EC 1.1.1.3). Catalysed by homoserine dehydrogenase: hom (Sez_1067). Alternatively: L-Homoserine + NADP+ <=> L-Aspartate 4-semialdehyde + NADPH + H+ (R01775, EC 1.1.1.3). Catalysed by homoserine dehydrogenase: hom.
(4) L-Homoserine => O-Phospho-L-homoserine. ATP + L-Homoserine <=> ADP + O-Phospho-L-homoserine (R01771, EC 2.7.1.39). Catalysed by homoserine kinase: thrB (Sez_1066).
(5) O-Phospho-L-homoserine => L-Threonine. O-Phospho-L-homoserine + H2O <=> L-Threonine + Orthophosphate (R01466, EC 4.2.3.1). Catalysed by threonine synthase: thnsl (Sez_0052).

## Pentose phosphate pathway, non-oxidative phase, fructose-6P => ribose-5P (module M00007, complete in this genome)
(1) D-Fructose 6-phosphate + D-Glyceraldehyde 3-phosphate <=> D-Erythrose 4-phosphate + D-Xylulose 5-phosphate (R01067, EC 2.2.1.1). Catalysed by transketolase: tkt (Sez_1600).
(2) D-Erythrose 4-phosphate + D-Fructose 6-phosphate <=> Sedoheptulose 7-phosphate + D-Glyceraldehyde 3-phosphate. Sedoheptulose 7-phosphate + D-Glyceraldehyde 3-phosphate <=> D-Erythrose 4-phosphate + D-Fructose 6-phosphate (R08575, EC 2.2.1.2). Catalysed by transaldolase: tal (Sez_1602), fsa (Sez_1807).
(3) Sedoheptulose 7-phosphate + D-Glyceraldehyde 3-phosphate <=> D-Ribose 5-phosphate + D-Xylulose 5-phosphate (R01641, EC 2.2.1.1). Catalysed by transketolase: tkt.
(4) D-Xylulose 5-phosphate <=> D-Ribulose 5-phosphate. D-Ribulose 5-phosphate <=> D-Xylulose 5-phosphate (R01529, EC 5.1.3.1). Catalysed by ribulose-phosphate 3-epimerase: cbbE (Sez_0260).
(5) D-Ribulose 5-phosphate <=> D-Ribose 5-phosphate. D-Ribose 5-phosphate <=> D-Ribulose 5-phosphate (R01056, EC 5.3.1.6). Catalysed by ribose 5-phosphate isomerase A: rpiA (Sez_1165).

## Proline biosynthesis, glutamate => proline (module M00015, complete in this genome)
(1) L-Glutamate => L-Glutamyl 5-phosphate. ATP + L-Glutamate <=> ADP + L-Glutamyl 5-phosphate (R00239, EC 2.7.2.11). Catalysed by glutamate 5-kinase: proB (Sez_1591).
(2) L-Glutamyl 5-phosphate => L-Glutamate 5-semialdehyde. L-Glutamate 5-semialdehyde + Orthophosphate + NADP+ <=> L-Glutamyl 5-phosphate + NADPH + H+ (R03313, EC 1.2.1.41). Catalysed by glutamate-5-semialdehyde dehydrogenase: proA (Sez_1590).
(3) L-Glutamate 5-semialdehyde => (S)-1-Pyrroline-5-carboxylate. L-Glutamate 5-semialdehyde <=> (S)-1-Pyrroline-5-carboxylate + H2O (R03314). Non-enzymatic.
(4) (S)-1-Pyrroline-5-carboxylate => L-Proline. L-Proline + NADP+ <=> (S)-1-Pyrroline-5-carboxylate + NADPH + H+ (R01251, EC 1.5.1.2). Catalysed by pyrroline-5-carboxylate reductase: proC (Sez_1850).

## Cysteine biosynthesis, serine => cysteine (module M00021, complete in this genome)
(1) L-Serine => O-Acetyl-L-serine. L-Serine + Acetyl-CoA <=> O-Acetyl-L-serine + CoA (R00586, EC 2.3.1.30). Catalysed by serine O-acetyltransferase: cysE (Sez_1755).
(2) O-Acetyl-L-serine + Hydrogen sulfide => L-Cysteine. O-Acetyl-L-serine + Hydrogen sulfide <=> L-Cysteine + Acetate (R00897, EC 2.5.1.47). Catalysed by cysteine synthase: cysK (Sez_1549).

## Shikimate pathway, phosphoenolpyruvate + erythrose-4P => chorismate (module M00022, partly present)
(1) Phosphoenolpyruvate + D-Erythrose 4-phosphate => 2-Dehydro-3-deoxy-D-arabino-heptonate 7-phosphate. Phosphoenolpyruvate + D-Erythrose 4-phosphate + H2O <=> 2-Dehydro-3-deoxy-D-arabino-heptonate 7-phosphate + Orthophosphate (R01826, EC 2.5.1.54). Catalysed by 3-deoxy-7-phosphoheptulonate synthase: aroA (Sez_1489).
(2) 2-Dehydro-3-deoxy-D-arabino-heptonate 7-phosphate => 3-Dehydroquinate. 2-Dehydro-3-deoxy-D-arabino-heptonate 7-phosphate <=> 3-Dehydroquinate + Orthophosphate (R03083, EC 4.2.3.4). Catalysed by 3-dehydroquinate synthase: aroB (Sez_1490).
(3) 3-Dehydroquinate => 3-Dehydroshikimate. 3-Dehydroquinate <=> 3-Dehydroshikimate + H2O (R03084, EC 4.2.1.10). Catalysed by 3-dehydroquinate dehydratase I: aroD (Sez_0864).
(4) 3-Dehydroshikimate => Shikimate. Reaction R02413. No gene is listed for this step.
(5) Shikimate => Shikimate 3-phosphate. ATP + Shikimate <=> ADP + Shikimate 3-phosphate (R02412, EC 2.7.1.71). Catalysed by shikimate kinase: aroK (Sez_0701).
(6) Shikimate 3-phosphate => 5-O-(1-Carboxyvinyl)-3-phosphoshikimate. Phosphoenolpyruvate + Shikimate 3-phosphate <=> Orthophosphate + 5-O-(1-Carboxyvinyl)-3-phosphoshikimate (R03460, EC 2.5.1.19). Catalysed by 3-phosphoshikimate 1-carboxyvinyltransferase: aroA (Sez_0700).
(7) 5-O-(1-Carboxyvinyl)-3-phosphoshikimate => Chorismate. 5-O-(1-Carboxyvinyl)-3-phosphoshikimate <=> Chorismate + Orthophosphate (R01714, EC 4.2.3.5). Catalysed by chorismate synthase: aroC (Sez_0865).

## Cysteine biosynthesis, methionine => cysteine (module M00609, partly present)
(1) L-Methionine => S-Adenosyl-L-methionine. Orthophosphate + Diphosphate + S-Adenosyl-L-methionine <=> ATP + L-Methionine + H2O (R00177, EC 2.5.1.6). Catalysed by S-adenosylmethionine synthetase: metK (Sez_0680).
(2) S-Adenosyl-L-methionine => S-Adenosyl-L-homocysteine. Reaction R10404. No gene is listed for this step.
(3) S-Adenosyl-L-homocysteine => S-Ribosyl-L-homocysteine. S-Adenosyl-L-homocysteine + H2O <=> S-Ribosyl-L-homocysteine + Adenine (R00194, EC 3.2.2.9). Catalysed by adenosylhomocysteine nucleosidase: mtnN (Sez_1471).
(4) S-Ribosyl-L-homocysteine => L-Homocysteine. S-Ribosyl-L-homocysteine <=> (S)-4,5-Dihydroxypentane-2,3-dione + L-Homocysteine (R01291, EC 4.4.1.21). Catalysed by S-ribosylhomocysteine lyase: luxS (Sez_1565).
(5) L-Homocysteine => L-Cystathionine. Reaction R10305. No gene is listed for this step.
(6) L-Cystathionine => L-Cysteine. Reaction R01001. No gene is listed for this step.

## Formaldehyde assimilation, ribulose monophosphate pathway (module M00345, partly present)
(1) D-Ribulose 5-phosphate + Formaldehyde <=> D-arabino-Hex-3-ulose 6-phosphate. Reaction R05338. No gene is listed for this step.
(2) D-arabino-Hex-3-ulose 6-phosphate <=> D-Fructose 6-phosphate. Reaction R05339. No gene is listed for this step.
(3) D-Fructose 6-phosphate <=> D-Fructose 1,6-bisphosphate. ATP + D-Fructose 6-phosphate <=> ADP + D-Fructose 1,6-bisphosphate (R00756, EC 2.7.1.11). Catalysed by 6-phosphofructokinase 1: pfkA (Sez_0881).
(4) D-Fructose 1,6-bisphosphate <=> D-Glyceraldehyde 3-phosphate. D-Fructose 1,6-bisphosphate <=> Glycerone phosphate + D-Glyceraldehyde 3-phosphate (R01068, EC 4.1.2.13). Catalysed by fructose-bisphosphate aldolase, class II: fba (Sez_1717).

## Further reactions
  3-Methyl-2-oxobutanoic acid <=> L-Valine. L-Valine + 2-Oxoglutarate <=> 3-Methyl-2-oxobutanoic acid + L-Glutamate (R01214, EC 2.6.1.42). Catalysed by branched-chain amino acid aminotransferase: ilvE (Sez_1146).
  (S)-3-Methyl-2-oxopentanoic acid <=> L-Isoleucine. L-Isoleucine + 2-Oxoglutarate <=> (S)-3-Methyl-2-oxopentanoic acid + L-Glutamate (R02199, EC 2.6.1.42). Catalysed by branched-chain amino acid aminotransferase: ilvE.
  N-Succinyl-LL-2,6-diaminoheptanedioate => LL-2,6-Diaminoheptanedioate. N-Succinyl-LL-2,6-diaminoheptanedioate + H2O <=> Succinate + LL-2,6-Diaminoheptanedioate (R02734, EC 3.5.1.18). Catalysed by succinyl-diaminopimelate desuccinylase: Sez_0572, Sez_1678.
  Chorismate => Anthranilate. Chorismate + Ammonia <=> Anthranilate + Pyruvate + H2O (R00985, EC 4.1.3.27). Catalysed by anthranilate synthase component II: pabB (Sez_1795).
  Chorismate => Anthranilate. Chorismate + L-Glutamine <=> Anthranilate + Pyruvate + L-Glutamate (R00986, EC 4.1.3.27). Catalysed by anthranilate synthase component II: pabB.
  Carbamoyl phosphate + L-Ornithine => L-Citrulline. Carbamoyl phosphate + L-Ornithine <=> Orthophosphate + L-Citrulline (R01398, EC 2.1.3.3). Catalysed by ornithine carbamoyltransferase: arcB (Sez_0570).
  Chorismate <=> Prephenate (R01715, EC 5.4.99.5). Catalysed by chorismate mutase: Sez_0751.
  D-Ribose 5-phosphate => 5-Phospho-alpha-D-ribose 1-diphosphate. ATP + D-Ribose 5-phosphate <=> AMP + 5-Phospho-alpha-D-ribose 1-diphosphate (R01049, EC 2.7.6.1). Catalysed by ribose-phosphate pyrophosphokinase: prs (Sez_0019), prs (Sez_1047).
  L-Aspartate => L-Asparagine. ATP + L-Aspartate + Ammonia <=> AMP + Diphosphate + L-Asparagine (R00483, EC 6.3.1.1). Catalysed by aspartate--ammonia ligase: asnA (Sez_0574).
  L-Glutamate => L-Glutamine. ATP + L-Glutamate + Ammonia <=> ADP + Orthophosphate + L-Glutamine (R00253, EC 6.3.1.2). Catalysed by glutamine synthetase: glnA (Sez_0278).
  Glycine <=> L-Serine. 5,10-Methylenetetrahydrofolate + Glycine + H2O <=> Tetrahydrofolate + L-Serine (R00945, EC 2.1.2.1). Catalysed by glycine hydroxymethyltransferase: glyA (Sez_1026).
  L-Serine => Pyruvate. L-Serine <=> Pyruvate + Ammonia (R00220, EC 4.3.1.17). Catalysed by L-serine dehydratase: sdaAB (Sez_1933), sdaAA (Sez_1934).
  (S)-1-Pyrroline-5-carboxylate => L-Proline. L-Proline + NAD+ <=> (S)-1-Pyrroline-5-carboxylate + NADH + H+ (R01248, EC 1.5.1.2). Catalysed by pyrroline-5-carboxylate reductase: proC.
  O-Phospho-L-serine => L-Cysteine. O-Phospho-L-serine + Hydrogen sulfide <=> L-Cysteine + Orthophosphate (R07274, EC 2.5.1.47). Catalysed by cysteine synthase: cysK.
  L-Leucine <=> 4-Methyl-2-oxopentanoate. L-Leucine + 2-Oxoglutarate <=> 4-Methyl-2-oxopentanoate + L-Glutamate (R01090, EC 2.6.1.42). Catalysed by branched-chain amino acid aminotransferase: ilvE.

## Modules complete in this genome
  Cysteine biosynthesis, serine => cysteine (M00021)
  Glycolysis, core module involving three-carbon compounds (M00002)
  PRPP biosynthesis, ribose-5P => PRPP (M00005)
  Pentose phosphate pathway, non-oxidative phase, fructose-6P => ribose-5P (M00007)
  Proline biosynthesis, glutamate => proline (M00015)
  Threonine biosynthesis, aspartate => homoserine => threonine (M00018)
